One subsystem of GCF_000008545.1_ASM854v1 (knightmare0227/DuoMet), a genome-scale metabolic model of an organism or community that the file does not name: 4 reactions and 4 genes.
The model file names no subsystems; reactions are grouped by the subsystem or pathway that their identifiers have in BiGG, VMH, KEGG or MetaCyc, so a group may be only a fragment of its pathway.

reaction | equation | compartment | EC | gene rule | PMID
Dihydrodipicolinate reductase (NADH) reversible | 2,3-Dihydrodipicolinate + H+ + Nicotinamide adenine dinucleotide - reduced => Nicotinamide adenine dinucleotide + 2,3,4,5-Tetrahydrodipicolinate | cytosol | 1.3.1.26 | NP_229320.1 | -
L-2,3,4,5-tetrahydrodipicolinate N2-acetyltransferase | Acetyl-CoA + H2O + 2,3,4,5-Tetrahydrodipicolinate <=> Coenzyme A + N-Acetyl-L-2-amino-6-oxopimelate | cytosol | 2.3.1.-, 2.3.1.89 | NP_229319.1 | -
E N-acetyl-L,L-diaminopimelate aminotransferase | L-Glutamate + N-Acetyl-L-2-amino-6-oxopimelate <=> 2-Oxoglutarate + N6-Acetyl-LL-2,6-diaminoheptanedioate | cytosol | 2.6.1.- | NP_229582.1 | -
N-acetyl-L,L-diaminopimelate deacetylase | H2O + N6-Acetyl-LL-2,6-diaminoheptanedioate <=> LL-2,6-Diaminoheptanedioate + Acetate | cytosol | 3.5.1.47 | NP_229316.1 | -

Genes: NP_229582.1, NP_229316.1, NP_229320.1, NP_229319.1

Subsystem: Lysine biosynthesis